blankName (saracardoso/Metabolic_Models): Beta oxidation of phytanic acid (peroxisomal)
Organism: Homo sapiens
21 reactions and 24 genes.

- AMP + phytanoyl-CoA + PPi <-> ATP + CoA + phytanic acid in the cytosol. MAR03480 (EC 6.2.1.24), encoded by SLC27A2. PMID 11356164, 11356164. KEGG R03631; MetaNetX MNXR103785, MNXR108311.
- AMP + phytanoyl-CoA + PPi -> ATP + CoA + phytanic acid in the peroxisome. MAR03482 (EC 6.2.1.24), encoded by SLC27A2. PMID 11356164, 11356164, 10198260. KEGG R03631; MetaNetX MNXR108311. Closed in the default model.
- AKG + O2 + phytanoyl-CoA -> 2-hydroxyphytanoyl-CoA + CO2 + succinate in the peroxisome. MAR03484 (EC 1.14.11.18), encoded by PHYH. PMID 8954107, 8954107, 16186124, 11555634. KEGG R05722; MetaNetX MNXR109782.
- 2-hydroxyphytanoyl-CoA -> 2(S)-pristanal + formyl-CoA in the peroxisome. MAR03486 (EC 4.1.-.-), encoded by HACL1 or KRTAP11-1. PMID 10468558, 10468558, 9166898. MetaNetX MNXR118525. Closed in the default model.
- 2(S)-pristanal + H2O + NAD+ -> (2R,6S,10S)-pristanate + 2 H+ + NADH in the peroxisome. MAR03488 (EC 1.14.11.18), encoded by PHYH. PMID 9662422, 9662422, 11356164, 11356164. MetaNetX MNXR95747. Closed in the default model.
- (2R,6S,10S)-pristanate + ATP + CoA -> (2S)-pristanoyl-CoA + AMP + PPi in the peroxisome. MAR03489 (EC 6.2.1.3), encoded by ACSL4 or ACSBG1 or ACOT2 or ACSL3 or ACSBG2 or SLC27A2 or ACSL1 or ACSL6 or ACOT4 or ACSL5 or MEIKIN. PMID 11356164, 11356164. Closed in the default model.
- (2S)-pristanoyl-CoA + O2 -> H2O2 + trans-2,3-dehydropristanoyl-CoA in the peroxisome. MAR03498 (EC 1.3.3.6), encoded by ACOX3 or ACOX1. PMID 11356164, 9271077, 11356164, 8387517, 8943006, 15599942. MetaNetX MNXR124340.
- H2O + trans-2,3-dehydropristanoyl-CoA -> 3-hydroxypristanoyl-CoA in the peroxisome. MAR03501 (EC 4.2.1.17), encoded by HADHA and EHHADH and ECI1 and ECI2. PMID 11060359, 16385454, 8902629, 9089413. MetaNetX MNXR124341.
- 3-hydroxypristanoyl-CoA + NAD+ -> 3-ketopristanoyl-CoA + H+ + NADH in the peroxisome. MAR03503 (EC 1.1.1.35, 1.1.1.211), encoded by ACAA1 and EHHADH and HSD17B4. PMID 11060359, 16385454, 8902629, 9089413.
- 3-ketopristanoyl-CoA + CoA -> 4,8,12-trimethyltridecanoyl-CoA + propanoyl-CoA in the peroxisome. MAR03505 (EC 2.3.1.154), encoded by ACAA1 and MYO5B. PMID 10706581, 16685654. KEGG R05330; MetaNetX MNXR109488.
- 4,8,12-trimethyltridecanoyl-CoA + O2 -> (4R,8R,12R)-trimethyl-(2E)-tridecenoyl-CoA + H2O2 in the peroxisome. MAR03506 (EC 1.3.3.6), encoded by ACOX3 or ACOX1. PMID 11356164, 9271077, 11356164, 9271077, 9469587.
- (4R,8R,12R)-trimethyl-(2E)-tridecenoyl-CoA + H2O -> 3(R)-hydroxy-(4R,8R,12R)-trimethyl-tridecanoyl-CoA in the peroxisome. MAR03508 (EC 4.2.1.17), encoded by HADHA and EHHADH and ECI1 and ECI2. PMID 11060359, 11060359.
- 3(R)-hydroxy-(4R,8R,12R)-trimethyl-tridecanoyl-CoA + NAD+ -> 3-oxo-(4R,8R,12R)-trimethyl-tridecanoyl-CoA + H+ + NADH in the peroxisome. MAR03509 (EC 1.1.1.35, 1.1.1.211), encoded by ACAA1 and EHHADH and HSD17B4. PMID 11060359, 11060359.
- 3-oxo-(4R,8R,12R)-trimethyl-tridecanoyl-CoA + CoA -> (2R,6R,10R)-trimethyl-hendecanoyl-CoA + acetyl-CoA in the peroxisome. MAR03510 (EC 2.3.1.16), encoded by ACAA1 and MYO5B. PMID 11060359, 11060359.
- (2R,6R,10R)-trimethyl-hendecanoyl-CoA -> (2S,6R,10R)-trimethyl-hendecanoyl-CoA in the peroxisome. MAR03511 (EC 5.1.99.4), encoded by AMACR. PMID 11060359, 11060359.
- (2S,6R,10R)-trimethyl-hendecanoyl-CoA + O2 -> (2S,6R,10R)-trimethyl-(2E)-hendecenoyl-CoA + H2O2 in the peroxisome. MAR03512 (EC 1.3.3.6), encoded by ACOX3 or ACOX1. PMID 11356164, 9271077, 11356164, 9271077.
- (2S,6R,10R)-trimethyl-(2E)-hendecenoyl-CoA + H2O -> 3(R)-hydroxy-(2S,6R,10)-trimethyl-hendecanoyl-CoA in the peroxisome. MAR03513 (EC 4.2.1.17), encoded by HADHA and EHHADH and ECI1 and ECI2. PMID 11060359, 11060359.
- 3(R)-hydroxy-(2S,6R,10)-trimethyl-hendecanoyl-CoA + NAD+ -> 3-oxo-(2S,6R,10R)-trimethyl-hendecanoyl-CoA + H+ + NADH in the peroxisome. MAR03514 (EC 1.1.1.35, 1.1.1.211), encoded by ACAA1 and EHHADH and HSD17B4. PMID 11060359, 11060359.
- 3-oxo-(2S,6R,10R)-trimethyl-hendecanoyl-CoA + CoA -> 4(R),8-dimethyl-nonanoyl-CoA + propanoyl-CoA in the peroxisome. MAR03515 (EC 2.3.1.154), encoded by ACAA1 and MYO5B. PMID 11060359, 11060359.
- (2R)-pristanoyl-CoA -> (2S)-pristanoyl-CoA in the peroxisome. MAR03491 (EC 5.1.99.4), encoded by AMACR. PMID 11060344, 11060359, 7649182. Rhea 40450, 40447; MetaNetX MNXR124916. Closed in the default model.
- (2R)-pristanoyl-CoA + AMP + PPi -> ATP + CoA + pristanic acid in the peroxisome. MAR03493 (EC 6.2.1.-), encoded by SLC27A2. PMID 11356164, 11356164, 10198260. MetaNetX MNXR103786, MNXR123753. Closed in the default model.